One subsystem of AGORA2 Escherichia coli Jurua 20 10, a genome-scale metabolic model of Escherichia coli Jurua 20 10, version 2.01: 8 reactions and 12 genes.

- 2-Dehydro-3-deoxy-L-pentonate => 2,5-Dioxopentanoate + H2O in the cytosol. 2-Dehydro-3-deoxy-L-arabinonate hydro-lyase (EC 4.2.1.43), encoded by ECJURUA2010_RS11370 or WP_000048190.1.
- L-ascorbate-6-phosphate + H2O => 3-keto-L-gulonate-6-phosphate + H+ in the cytosol. L-ascorbate 6-phosphate lactonase (EC 3.1.1.-), encoded by ECJURUA2010_RS23845.
- D-Galactarate => 5-Dehydro-4-deoxy-D-glucarate + H2O in the cytosol. galactarate dehydratase (EC 4.2.1.42), encoded by WP_000699447.1 or ECJURUA2010_RS21560 or ECJURUA2010_RS11310 or WP_001226604.1.
- 5-Dehydro-4-deoxy-D-glucarate => 2-Hydroxy-3-oxopropanoate + Pyruvate in the cytosol. 5-dehydro-4-deoxyglucarate aldolase (EC 4.1.2.20), encoded by ECJURUA2010_RS18085.
- 2-Hydroxy-3-oxopropanoate + Pyruvate <=> 2-Dehydro-3-deoxy-D-glucarate in the cytosol. 2-dehydro-3-deoxyglucarate aldolase (EC 4.1.2.20), encoded by ECJURUA2010_RS18085.
- D-glucarate(2-) => 5-Dehydro-4-deoxy-D-glucarate + H2O in the cytosol. glucarate dehydratase (EC 4.2.1.40), encoded by ECJURUA2010_RS15125 or WP_000098237.1 or WP_024190679.1.
- D-glucarate(2-) => 2-Dehydro-3-deoxy-D-glucarate + H2O in the cytosol. D-glucarate hydro-lyase (EC 4.2.1.40), encoded by WP_000098237.1 or WP_024190679.1 or ECJURUA2010_RS15125.
- L-gulono-1,4-lactone + H2O <=> L-gulonate + H+ in the cytosol. L-Gulono-1,4-lactone lactonohydrolase, encoded by WP_000635545.1.

Genes: ECJURUA2010_RS11370, WP_000048190.1, ECJURUA2010_RS18085, ECJURUA2010_RS23845, WP_000699447.1, ECJURUA2010_RS21560, ECJURUA2010_RS11310, WP_001226604.1, ECJURUA2010_RS15125, WP_000098237.1, WP_024190679.1, WP_000635545.1

Subsystem: Ascorbate and aldarate metabolism